Ether lipid metabolism in an organism or community that the file does not name
Subsystem of Automatically generated model for Zebrafish-Muscle-dko - Zebrafish-Muscle-dko (SimonLammmm/ad-pd-retinoid), a genome-scale metabolic model of an organism or community that the file does not name. It holds 7 reactions.
The model file names no subsystems; reactions are grouped by the subsystem or pathway that their identifiers have in BiGG, VMH, KEGG or MetaCyc, so a group may be only a fragment of its pathway.

reaction | equation | compartment | EC | gene rule | PMID
PAFHpm: 1-Alkyl-2-acetyl-sn-glycero-3-phosphocholine acetohydrolase [plasma membrane] | H2O [cytoplasm] + 1-alkyl 2-acteylglycerol 3-phosphocholine, Platelet-activating factor [cytoplasm] <=> Acetate [cytoplasm] + 1-Alkyl-sn-glycero-3-phosphocholine [membrane] | several | 3.1.1.47 | - | -
PAFSrm: Acetyl-CoA:1-alkyl-sn-glycero-3-phosphocholine 2-O-acetyltransferase [endoplasmic reticulum membrane] | Acetyl-CoA [endoplasmic reticulum lumen] + 1-Alkyl-sn-glycero-3-phosphocholine [membrane] <=> CoA [endoplasmic reticulum lumen] + 1-alkyl 2-acteylglycerol 3-phosphocholine, Platelet-activating factor [membrane] | several | 2.3.1.67 | - | -
PLA2e: Plasmanylcholine 2-acylhydrolase [extracellular] | H2O [extracellular space] + 2-Acyl-1-alkyl-sn-glycero-3-phosphocholine [membrane] <=> R-COOH [extracellular space] + 1-Alkyl-sn-glycero-3-phosphocholine [membrane] | several | 3.1.1.4 | - | -
R2080_e: Plasmenylethanolamine 2-acylhydrolase [extracellular] | H2O [extracellular space] + Plasmenylethanolamine [membrane] <=> R-COOH [extracellular space] + 1-Alkenylglycerophosphoethanolamine [membrane] | several | 3.1.1.4 | - | -
R2078_c: Plasmenylethanolamine 2-acylhydrolase [cytosol] | H2O [cytoplasm] + Plasmenylethanolamine [membrane] <=> R-COOH [cytoplasm] + 1-Alkenylglycerophosphoethanolamine [membrane] | several | 3.1.1.4 | - | -
CDPEASpm: aminoalcoholphosphotransferase (AAPT1) [plasma membrane] | CMP [cytoplasm] + Plasmenylethanolamine [membrane] <=> CDPethanolamine C11H19N4O11P2 [cytoplasm] + 1-Alkenyl-2-acylglycerol [membrane] | several | 2.7.8.1 | - | -
PLA2: Plasmanylcholine 2-acylhydrolase [cytosol] | H2O [cytoplasm] + 2-Acyl-1-alkyl-sn-glycero-3-phosphocholine [membrane] => R-COOH [cytoplasm] + 1-Alkyl-sn-glycero-3-phosphocholine [membrane] | several | 3.1.1.4 | - | -